One subsystem of JB_bin_30_pep (JianfengLiu1/Biohydrogen_GEMs_iMeta), a genome-scale metabolic model of an organism or community that the file does not name: 14 reactions and 4 genes.
The model file names no subsystems; reactions are grouped by the subsystem or pathway that their identifiers have in BiGG, VMH, KEGG or MetaCyc, so a group may be only a fragment of its pathway.

- AMP + Inorganic triphosphate ⇌ ADP + Diphosphate in the cytosol. Adenylate kinase (Inorganic triphosphate) (EC 2.7.4.3), encoded by JB_bin_30_GM000444.
- ATP + Deoxyadenosine → ADP + DAMP + H+ in the cytosol. Deoxyadenosine kinase, encoded by JB_bin_30_GM001302.
- ATP + Deoxyguanosine → ADP + DGMP + H+ in the cytosol. ATP deoxyguanosine 5'-phosphotransferase, encoded by JB_bin_30_GM001302.
- DITP(4-) + H2O → DIMP C10H12N4O7P + Diphosphate + H+ in the cytosol. Nucleoside triphosphate pyrophosphorylase (ditp), encoded by JB_bin_30_GM001431.
- H2O + XTP → Diphosphate + Xanthosine 5'-phosphate + H+ in the cytosol. Nucleoside triphosphate pyrophosphorylase (xtp), encoded by JB_bin_30_GM001431.
- DGTP + H2O → DGMP + Diphosphate + H+ in the cytosol. Nucleoside triphosphate pyrophosphorylase (dgtp), encoded by JB_bin_30_GM001431.
- GTP + H2O → GMP + Diphosphate + H+ in the cytosol. Nucleoside triphosphate pyrophosphorylase (gtp), encoded by JB_bin_30_GM001431.
- H2O + UTP → Diphosphate + UMP + H+ in the cytosol. Nucleoside triphosphate pyrophosphorylase (utp), encoded by JB_bin_30_GM001431.
- H2O + ITP → IMP + Diphosphate + H+ in the cytosol. Nucleoside triphosphate pyrophosphorylase (itp), encoded by JB_bin_30_GM001431.
- Cytidine + Phosphate ⇌ Cytosine + Alpha-D-Ribose 1-phosphate in the cytosol. Pyrimidine-nucleoside phosphorylase (cytosine), no gene assigned.
- ATP + Thymidine → ADP + DTMP + H+ in the cytosol. Thymidine kinase (ATP:thymidine), encoded by JB_bin_30_GM000829.
- ATP + Deoxyuridine → ADP + DUMP + H+ in the cytosol. Deoxyuridine kinase (ATP:Deoxyuridine), encoded by JB_bin_30_GM000829.
- DUMP + H2O → Deoxyuridine + Phosphate in the cytosol. 5'-nucleotidase (dUMP), encoded by JB_bin_30_GM000829.
- Deoxyuridine + Phosphate ⇌ 2-Deoxy-D-ribose 1-phosphate + Uracil in the cytosol. Deoxyuridine phosphorylase, no gene assigned.

Genes: JB_bin_30_GM000444, JB_bin_30_GM001302, JB_bin_30_GM000829, JB_bin_30_GM001431

Subsystem: Nucleotide Metabolism